Gut microbiome atlas model msp_1789: Pyrimidine metabolism
Organism: Alloprevotella tannerae (metagenomic species pangenome msp_1789)
19 reactions.
The model file names no subsystems; reactions are grouped by the subsystem or pathway that their identifiers have in BiGG, VMH, KEGG or MetaCyc, so a group may be only a fragment of its pathway.

- H2O + CMP => Phosphate + H+ + Cytidine in the cytosol. Cytidine-5'-monophosphate phosphohydrolase (EC 3.1.3.5, 3.1.3.5), no gene assigned.
- ATP + NH3 + UTP <=> ADP + Phosphate + CTP + 2 H+ in the cytosol. UTP:ammonia ligase(ADP-forming) (EC 6.3.4.2), no gene assigned.
- H2O + ATP + L-Glutamine + UTP => ADP + Phosphate + L-Glutamate + CTP + 2 H+ in the cytosol. UTP:ammonia ligase(ADP-forming) (EC 6.3.4.2), no gene assigned.
- H2O + 2 ATP + L-Glutamine + H2CO3 => 2 ADP + Phosphate + L-Glutamate + H+ + Carbamoylphosphate in the cytosol. Carbon-dioxide:L-glutamine amido-ligase (ADP-forming, (EC 6.3.5.5), no gene assigned.
- L-Aspartate + Carbamoylphosphate => Phosphate + 2 H+ + N-Carbamoyl-L-aspartate in the cytosol. Carbamoyl-phosphate:L-aspartate carbamoyltransferase (EC 2.1.3.2), no gene assigned.
- H+ + Orotidylic acid <=> CO2 + UMP in the cytosol. Orotidine-5'-phosphate carboxy-lyase (EC 4.1.1.23), no gene assigned.
- ATP + UMP <=> ADP + UDP in the cytosol. ATP:nucleoside-phosphate phosphotransferase (EC 2.7.4.4, 2.7.4.14, 2.7.4.22, 2.7.4.-), no gene assigned.
- H2O + UMP => Phosphate + H+ + Uridine in the cytosol. Uridine 5'-monophosphate phosphohydrolase (EC 3.1.3.5, 3.1.3.5), no gene assigned.
- ATP + Uridine => ADP + UMP in the cytosol. ATP:uridine 5'-phosphotransferase (EC 2.7.1.48), no gene assigned.
- Phosphate + H+ + Uridine <=> Uracil + Ribose 1-phosphate in the cytosol. Uridine:orthophosphate ribosyltransferase (EC 2.4.2.2, 2.4.2.3), no gene assigned.
- Phosphate + H+ + Deoxyuridine <=> Uracil + deoxyribose-1-phosphate in the cytosol. deoxyuridine:orthophosphate 2-deoxy-D-ribosyltransferase (EC 2.4.2.1, 2.4.2.4, 2.4.2.23, 2.4.2.2), no gene assigned.
- ATP + dTMP <=> ADP + dTDP in the cytosol. ATP:dTMP phosphotransferase (EC 2.7.4.12, 2.7.4.9), no gene assigned.
- H2O + dUTP => PPi + dUMP in the cytosol. dUTP nucleotidohydrolase (EC 3.6.1.19, 3.6.1.23), no gene assigned.
- H2O + dUMP => Phosphate + H+ + Deoxyuridine in the cytosol. 5'-nucleotidase (dUMP) (EC 3.1.3.5, 3.1.3.5), no gene assigned.
- H2O + 2',3'-Cyclic UMP => 3'-UMP in the cytosol. 2',3'-Cyclic UMP 3'-nucleotidohydrolase (EC 3.1.4.16), no gene assigned.
- H2O + 3'-UMP => Phosphate + H+ + Uridine in the cytosol. Uridine 3'-monophosphate phosphohydrolase (EC 3.1.3.6), no gene assigned.
- H2O + 2',3'-Cyclic CMP => 3'-CMP in the cytosol. 2',3'-Cyclic CMP 3'-nucleotidohydrolase (EC 3.1.4.16), no gene assigned.
- H2O + 3'-CMP => Phosphate + H+ + Cytidine in the cytosol. Cytidine 3'-phosphate phosphohydrolase (EC 3.1.3.6), no gene assigned.
- UDP + trdrd => H2O + dUDP + trdox in the cytosol. 2'-Deoxyuridine 5'-diphosphate:oxidized-thioredoxin (EC 1.17.4.1), no gene assigned.